One subsystem of Path2Models BMID000000141589, a genome-scale metabolic model of Bartonella clarridgeiae (strain CIP 104772 / 73): 14 reactions and 17 genes.
The model assigns no subsystems; reactions are grouped by the KEGG pathway of their KEGG reaction, so a group may be only a fragment of its pathway. Arrows are two-way because the pipeline did not curate directions.

- 3-phospho-D-glycerate <-> 2-phospho-D-glycerate in the intracellular. 2-Phospho-D-glycerate 2,3-phosphomutase (EC 5.4.2.1, 5.4.2.4), encoded by BARCL_0257 or MetaCyc_GC2L_267_MONOMER. KEGG R01518.
- ATP + L-aspartate(1-) <-> 4-phosphonato-L-aspartic acid(2-) + ADP in the intracellular. ATP:L-aspartate 4-phosphotransferase (EC 2.7.2.4), encoded by BARCL_1053 or MetaCyc_GC2L_1099_MONOMER. KEGG R00480.
- H(+) + 4-phosphonato-L-aspartic acid(2-) + NADPH <-> L-aspartate 4-semialdehyde + NADP(+) + phosphate in the intracellular. L-Aspartate-4-semialdehyde:NADP+ oxidoreductase (phosphorylating) (EC 1.2.1.11), encoded by BARCL_0502 or MetaCyc_GC2L_518_MONOMER. KEGG R02291.
- H(+) + L-aspartate 4-semialdehyde + NADPH <-> L-homoserine zwitterion + NADP(+) in the intracellular. L-homoserine:NADP+ oxidoreductase (EC 1.1.1.3), encoded by MetaCyc_GC2L_512_MONOMER. KEGG R01775.
- NH4(+) + pyruvate <-> L-serine in the intracellular. L-serine ammonia-lyase (EC 4.2.1.13, 4.3.1.15, 4.3.1.17, 4.3.1.19), encoded by BARCL_0889 or MetaCyc_GC2L_927_MONOMER. KEGG R00220.
- (6R)-5,10-methylenetetrahydrofolate + H2O + glycine <-> L-serine + (6S)-5,6,7,8-tetrahydrofolate in the intracellular. 5,10-Methylenetetrahydrofolate:glycine hydroxymethyltransferase (EC 2.1.2.1), encoded by BARCL_0828 or BARCL_0505 or MetaCyc_GC2L_861_MONOMER. KEGG R00945.
- H(+) + CMP + 3-sn-phosphatidyl-L-serine <-> a CDP-diacylglycerol + L-serine in the intracellular. CDP-diacylglycerol:L-serine 3-phosphatidyltransferase (EC 2.7.8.8), encoded by BARCL_0538 or MetaCyc_GC2L_554_MONOMER. KEGG R01800.
- L-serine + glyoxylate <-> glycine + 3-hydroxypyruvate in the intracellular. L-Serine:glyoxylate aminotransferase (EC 2.6.1.45), encoded by BARCL_0828. KEGG R00588.
- CO(2) + S(8)-aminomethyldihydrolipoylprotein <-> glycine + lipoylprotein in the intracellular. glycine:lipoylprotein oxidoreductase (decarboxylating and acceptor-aminomethylating) (EC 1.4.4.2), encoded by BARCL_0507. KEGG R03425.
- H2O + sarcosine + dioxygen <-> hydrogen peroxide + glycine + formaldehyde in the intracellular. sarcosine:oxygen oxidoreductase (demethylating) (EC 1.5.3.1), no gene assigned. KEGG R00610.
- H(+) + NADH(2-) + lipoylprotein <-> dihydrolipoylprotein + NAD(+) in the intracellular. dihydrolipoylprotein:NAD+ oxidoreductase (EC 1.8.1.4), encoded by BARCL_0596 or BARCL_1376. KEGG R03815.
- NH4(+) + dihydrolipoylprotein + (6R)-5,10-methylenetetrahydrofolate <-> (6S)-5,6,7,8-tetrahydrofolate + S(8)-aminomethyldihydrolipoylprotein in the intracellular. S-aminomethyldihydrolipoylprotein:(6S)-tetrahydrofolate aminomethyltransferase (ammonia-forming) (EC 2.1.2.10), encoded by BARCL_0505 or BARCL_0828. KEGG R04125.
- H2O + creatine zwitterion <-> urea + sarcosine in the intracellular. Creatine amidinohydrolase (EC 3.5.3.3), no gene assigned. KEGG R01566.
- NH4(+) + 2-oxobutanoate <-> L-threonine zwitterion in the intracellular. L-threonine ammonia-lyase (2-oxobutanoate-forming) (EC 4.3.1.19), no gene assigned. KEGG R00996.

Subsystem: Glycine, serine and threonine metabolism